Thiamine metabolism in Streptococcus pneumoniae GA05248
Subsystem of AGORA2 Streptococcus pneumoniae GA05248, a genome-scale metabolic model of Streptococcus pneumoniae GA05248, version 2.01. It holds 9 reactions and 12 genes.

1. tRNA uracil 4-sulfurtransferase (THII)
   Adenylyl-[ThiS protein] + S-sulfanylcysteine-[IscS protein] + Nicotinamide adenine dinucleotide phosphate - reduced <=> AMP + HS-[IscS protein] + Nicotinamide adenine dinucleotide phosphate + Thiocarboxy-[ThiS protein]  (cytosol)
   Genes: 760749.3.654_15.peg

2. thiazole phosphate synthesis (THZPSN)
   ATP + L-cysteine + 1-deoxy-D-xylulose 5-phosphate + L-tyrosine => 4-Hydroxy-benzyl alcohol + 4-Methyl-5-(2-phosphoethyl)-thiazole + L-alanine + AMP + Carbon dioxide + Water + proton + Diphosphate  (cytosol)
   Genes: unknown gene and CN49_RS07330 and unknown genes

3. thiamine-phosphate diphosphorylase (TMPPP), EC 2.5.1.3
   2-Methyl-4-amino-5-hydroxymethylpyrimidine diphosphate + 4-Methyl-5-(2-phosphoethyl)-thiazole + proton => Diphosphate + Thiamin monophosphate  (cytosol)
   Genes: CN49_RS08895 or CN49_RS08930

4. Thiamine-phosphate diphosphorylase (TMPPP_1)
   2-Methyl-4-amino-5-hydroxymethylpyrimidine diphosphate + 4-Methyl-5-[2-(phosphonooxy)ethyl]-1,3-thiazole-2-carboxylate + 2 proton <=> Carbon dioxide + Diphosphate + Thiamin monophosphate  (cytosol)
   Genes: 760749.3.1177_5.peg or 760749.3.1184_5.peg

5. Thiamin Pyrophosphokinase (Ec 2.7.6.2) (TMDPK)
   ATP + Thiamin => AMP + proton + Thiamine diphosphate  (cytosol)
   Genes: CN49_RS12710

6. thiaminase (TMN), EC 3.5.99.2
   Water + Thiamin => 4-Amino-5-hydroxymethyl-2-methylpyrimidine + 4-Methyl-5-(2-hydroxyethyl)-thiazole + proton  (cytosol)
   Genes: CN49_RS08915

7. hydroxymethylpyrimidine kinase (ATP) (HMPK1), EC 2.7.1.49
   4-Amino-5-hydroxymethyl-2-methylpyrimidine + ATP => 4-Amino-2-methyl-5-phosphomethylpyrimidine + ADP + proton  (cytosol)
   Genes: CN49_RS08935

8. phosphomethylpyrimidine kinase (PMPK), EC 2.7.4.7
   4-Amino-2-methyl-5-phosphomethylpyrimidine + ATP => 2-Methyl-4-amino-5-hydroxymethylpyrimidine diphosphate + ADP  (cytosol)
   Genes: 760749.3.1185_18.peg

9. hydroxyethylthiazole kinase (HETZK), EC 2.7.1.50
   4-Methyl-5-(2-hydroxyethyl)-thiazole + ATP => 4-Methyl-5-(2-phosphoethyl)-thiazole + ADP + proton  (cytosol)
   Genes: CN49_RS08890 or CN49_RS08925

Genes: CN49_RS08890, CN49_RS08925, CN49_RS08935, 760749.3.1185_18.peg, 760749.3.654_15.peg, CN49_RS07330, CN49_RS12710, CN49_RS08915, CN49_RS08895, CN49_RS08930, 760749.3.1177_5.peg, 760749.3.1184_5.peg